Path2Models BMID000000141292: Retinol metabolism
Organism: Corynebacterium diphtheriae (strain PW8)
2 reactions and 1 gene.
The model assigns no subsystems; reactions are grouped by the KEGG pathway of their KEGG reaction, so a group may be only a fragment of its pathway. Arrows are two-way because the pipeline did not curate directions.

1. retinol:NAD+ oxidoreductase, EC 1.1.1.1, 1.1.1.105
   H(+) + NADH(2-) + retinal <-> all-trans-retinol + NAD(+)  (intracellular)
   Genes: CDPW8_2072

2. retinol: NADP+ oxidoreductase, EC 1.1.1.-, 1.1.1.105, 1.1.1.300
   H(+) + retinal + NADPH <-> all-trans-retinol + NADP(+)  (intracellular)
   Genes: CDPW8_2072